One subsystem of AGORA2 Helicobacter pylori XZ274, a genome-scale metabolic model of Helicobacter pylori XZ274, version 2.01: 4 reactions and 1 gene.
Reactions are grouped by the subsystem they have in other AGORA2 strains.

reaction | equation | compartment | EC | gene rule | PMID
GD1b synthase | CMP-N-acetyl-beta-neuraminate(2-) + ganglioside GM1 <=> CMP + GD1b + H+ | cytoplasm | - | MWE_RS04795 | -
GD2 synthase | N-Acetyl-D-galactosaminyl-1,4-beta-N-acetylneuraminyl-2,3-alpha-D- galactosyl-1,4-beta-D-glucosylceramide + CMP-N-acetyl-beta-neuraminate(2-) <=> CMP + GD2 + H+ | cytoplasm | - | MWE_RS04795 | -
GQ1 synthase | CMP-N-acetyl-beta-neuraminate(2-) + GT1a <=> CMP + GQ1 + H+ | cytoplasm | - | MWE_RS04795 | -
GT1b synthase | CMP-N-acetyl-beta-neuraminate(2-) + N-acetylneuraminosyl-D-galactosyl-N-acetyl-D-galactosaminyl-(N-acetylneuraminosyl)-D-galactosyl-D-glucosylceramide dianion <=> CMP + GT1b + H+ | cytoplasm | - | MWE_RS04795 | -

Subsystem: O-glycan degradation